bin49.mdl (vicru93/Community-scale-metabolic-modelling-in-AD): Transport, extracellular
Organism: an organism or community that the file does not name
8 reactions and 15 genes.
The model file names no subsystems; reactions are grouped by the subsystem or pathway that their identifiers have in BiGG, VMH, KEGG or MetaCyc, so a group may be only a fragment of its pathway.

1. Proton sodium antiport
   H+ [cytosol] + Na+ [extracellular space] ⇌ H+ [extracellular space] + Na+ [cytosol]
   Genes: (bin49.fa_assembly.RAST.CDS.1241 and bin49.fa_assembly.RAST.CDS.1241_mRNA) or (bin49.fa_assembly.RAST.CDS.1646_mRNA and bin49.fa_assembly.RAST.CDS.2206_mRNA and bin49.fa_assembly.RAST.CDS.2206 and bin49.fa_assembly.RAST.CDS.1646) or (bin49.fa_assembly.RAST.CDS.1955 and bin49.fa_assembly.RAST.CDS.1956 and bin49.fa_assembly.RAST.CDS.1955_mRNA and bin49.fa_assembly.RAST.CDS.1956_mRNA)
   MetaNetX MNXR101803

2. phosphate transport in/out via three Na+ symporter, EC 2.A.58.-.-
   Phosphate [extracellular space] + 3 Na+ [extracellular space] → Phosphate [cytosol] + 3 Na+ [cytosol]
   Genes: bin49.fa_assembly.RAST.CDS.2003 and bin49.fa_assembly.RAST.CDS.2003_mRNA
   MetaNetX MNXR102874

3. Cob(1)alamin transport via ABC system (periplasm), EC 3.6.3.33
   H2O [cytosol] + ATP [cytosol] + Cbl [extracellular space] → ADP [cytosol] + Phosphate [cytosol] + H+ [cytosol] + Cbl [cytosol]
   Genes: bin49.fa_assembly.RAST.CDS.686 and bin49.fa_assembly.RAST.CDS.686_mRNA and bin49.fa_assembly.RAST.CDS.684
   MetaNetX MNXR135737, MNXR96471

4. pyruvate reversible transport via proton symport
   Pyruvate [extracellular space] + H+ [extracellular space] ⇌ Pyruvate [cytosol] + H+ [cytosol]
   MetaNetX MNXR103385

5. acetate reversible transport via proton symport, EC 2.A.1.13.-
   Acetate [extracellular space] + H+ [extracellular space] ⇌ Acetate [cytosol] + H+ [cytosol]
   MetaNetX MNXR95429

6. Methanol diffusion
   Methanol [extracellular space] ⇌ Methanol [cytosol]
   MetaNetX MNXR101464

7. Thiamine transporter
   H+ [extracellular space] + Thiamin [extracellular space] → Thiamin [cytosol] + H+ [cytosol]
   MetaNetX MNXR138863

8. GABA-specific permease
   H+ [extracellular space] + 5-Aminolevulinate [extracellular space] → H+ [cytosol] + 5-Aminolevulinate [cytosol]
   MetaNetX MNXR95061